Fatty acid synthesis in Prevotella oulorum F0390
Subsystem of AGORA2 Prevotella oulorum F0390, a genome-scale metabolic model of Prevotella oulorum F0390, version 2.01. It holds 93 reactions and 13 genes.
Reactions are grouped by the subsystem they have in other AGORA2 strains.

reaction | equation | compartment | EC | gene rule | PMID
enoyl-[acyl-carrier-protein] reductase (NADH) (n-C10:0) | H+ + NADH + trans-Dec-2-enoyl-[acyl-carrier protein] → Decanoyl-ACP (n-C10:0ACP) + NAD+ | cytoplasm | 1.3.1.9 | HMPREF9431_RS00875 | -
3-oxoacyl-[acyl-carrier-protein] synthase (n-C12:0) | Decanoyl-ACP (n-C10:0ACP) + H+ + Malonyl-[acyl-carrier protein] → 3-Oxododecanoyl-[acyl-carrier protein] + acyl carrier protein + CO2 | cytoplasm | 2.3.1.41 | ((HMPREF9431_RS11630 or HMPREF9431_RS01230) and (HMPREF9431_RS08155 or fabF or HMPREF9431_RS08150)) or HMPREF9431_RS08115 | -
3-oxoacyl-[acyl-carrier-protein] reductase (n-C12:0) | 3-Oxododecanoyl-[acyl-carrier protein] + H+ + NADPH ⇌ (R)-3-Hydroxydodecanoyl-[acyl-carrier protein] + NADP+ | cytoplasm | 1.1.1.100 | fabG or fabG or HMPREF9431_RS01225 or HMPREF9431_RS01235 | -
Fatty-acyl-ACP synthase (n-C14:0ACP), reversed | acyl carrier protein + CO2 + H2O + Myristoyl-ACP (n-C14:0ACP) + 2 NADP+ → Dodecanoyl-ACP (n-C12:0ACP) + 3 H+ + Malonyl-[acyl-carrier protein] + 2 NADPH | cytoplasm | - | - | -
3-oxoacyl-[acyl-carrier-protein] synthase (n-C14:0) | Dodecanoyl-ACP (n-C12:0ACP) + H+ + Malonyl-[acyl-carrier protein] → 3-Oxotetradecanoyl-[acyl-carrier protein] + acyl carrier protein + CO2 | cytoplasm | 2.3.1.41 | ((HMPREF9431_RS01230 or HMPREF9431_RS11630) and (HMPREF9431_RS08155 or HMPREF9431_RS08150 or fabF)) or HMPREF9431_RS08115 | -
3-oxoacyl-[acyl-carrier-protein] reductase (n-C14:0) | 3-Oxotetradecanoyl-[acyl-carrier protein] + H+ + NADPH ⇌ (R)-3-Hydroxytetradecanoyl-[acyl-carrier protein] + NADP+ | cytoplasm | 1.1.1.100 | HMPREF9431_RS01235 or fabG or fabG or HMPREF9431_RS01225 | -
3-oxoacyl-[acyl-carrier-protein] synthase (n-C10:0) | H+ + Malonyl-[acyl-carrier protein] + Octanoyl-ACP (n-C8:0ACP) → 3-Oxodecanoyl-[acyl-carrier protein] + acyl carrier protein + CO2 | cytoplasm | 2.3.1.41 | ((HMPREF9431_RS01230 or HMPREF9431_RS11630) and (fabF or HMPREF9431_RS08150 or HMPREF9431_RS08155)) or HMPREF9431_RS08115 | -
3-oxoacyl-[acyl-carrier-protein] reductase (n-C10:0) | 3-Oxodecanoyl-[acyl-carrier protein] + H+ + NADPH ⇌ (R)-3-Hydroxydecanoyl-[acyl-carrier protein] + NADP+ | cytoplasm | 1.1.1.100 | fabG or fabG or HMPREF9431_RS01225 or HMPREF9431_RS01235 | -
10-methyl-undecanoyl-ACPmalonyl-[acyl-carrier-protein] C-acyltransferase (decarboxylating) | 10-methyl-undecanoyl-ACP + H+ + Malonyl-[acyl-carrier protein] → 12-methyl-3-oxo-tridecanoyl-ACP + acyl carrier protein + CO2 | cytoplasm | 2.3.1.41 | (fabF or HMPREF9431_RS08150 or HMPREF9431_RS08155) and (HMPREF9431_RS01230 or HMPREF9431_RS11630) | -
12-methyl-3-oxo-tridecanoyl-ACPNADP+ oxidoreductase | 12-methyl-3-oxo-tridecanoyl-ACP + H+ + NADPH ⇌ 12-methyl-3-hydroxy-tridecanoyl-ACP + NADP+ | cytoplasm | 1.1.1.100 | fabG or HMPREF9431_RS01225 or fabG or HMPREF9431_RS01235 | -
10-methyl-dodecanoyl-ACPmalonyl-[acyl-carrier-protein] C-acyltransferase (decarboxylating) | 10-methyl-dodecanoyl-ACP + H+ + Malonyl-[acyl-carrier protein] → 12-methyl-3-oxo-tetra-decanoyl-ACP + acyl carrier protein + CO2 | cytoplasm | 2.3.1.41 | (HMPREF9431_RS08155 or fabF or HMPREF9431_RS08150) and (HMPREF9431_RS01230 or HMPREF9431_RS11630) | -
12-methyl-3-oxo-tetra-decanoyl-ACPNADP+ oxidoreductase | 12-methyl-3-oxo-tetra-decanoyl-ACP + H+ + NADPH ⇌ 12-methyl-3-hydroxy-tetra-decanoyl-ACP + NADP+ | cytoplasm | 1.1.1.100 | HMPREF9431_RS01235 or HMPREF9431_RS01225 or fabG or fabG | -
11-methyl-dodecanoyl-ACPmalonyl-[acyl-carrier-protein] C-acyltransferase (decarboxylating) | 11-methyl-dodecanoyl-ACP + H+ + Malonyl-[acyl-carrier protein] → 13-methyl-3-oxo-tetra-decanoyl-ACP + acyl carrier protein + CO2 | cytoplasm | 2.3.1.41 | (HMPREF9431_RS11630 or HMPREF9431_RS01230) and (HMPREF9431_RS08155 or HMPREF9431_RS08150 or fabF) | -
13-methyl-3-oxo-tetra-decanoyl-ACPNADP+ oxidoreductase | 13-methyl-3-oxo-tetra-decanoyl-ACP + H+ + NADPH ⇌ 13-methyl-3-hydroxy-tetra-decanoyl-ACP + NADP+ | cytoplasm | 1.1.1.100 | fabG or fabG or HMPREF9431_RS01225 or HMPREF9431_RS01235 | -
12-methyl-tridecanoyl-ACPmalonyl-[acyl-carrier-protein] C-acyltransferase (decarboxylating) | 12-methyl-tridecanoyl-ACP + H+ + Malonyl-[acyl-carrier protein] → 14-methyl-3-oxo-pentadecanoyl-ACP + acyl carrier protein + CO2 | cytoplasm | 2.3.1.41 | (HMPREF9431_RS08155 or fabF or HMPREF9431_RS08150) and (HMPREF9431_RS11630 or HMPREF9431_RS01230) | -
14-methyl-3-oxo-pentadecanoyl-ACPNADP+ oxidoreductase | 14-methyl-3-oxo-pentadecanoyl-ACP + H+ + NADPH ⇌ 14-methyl-3-hydroxy-pentadecanoyl-ACP + NADP+ | cytoplasm | 1.1.1.100 | fabG or fabG or HMPREF9431_RS01225 or HMPREF9431_RS01235 | -
12-methyl-tetra-decanoyl-ACPmalonyl-[acyl-carrier-protein] C-acyltransferase (decarboxylating) | 12-methyl-tetra-decanoyl-ACP + H+ + Malonyl-[acyl-carrier protein] → 14-methyl-3-oxo-hexa-decanoyl-ACP + acyl carrier protein + CO2 | cytoplasm | 2.3.1.41 | (HMPREF9431_RS01230 or HMPREF9431_RS11630) and (fabF or HMPREF9431_RS08150 or HMPREF9431_RS08155) | -
14-methyl-3-oxo-hexa-decanoyl-ACPNADP+ oxidoreductase | 14-methyl-3-oxo-hexa-decanoyl-ACP + H+ + NADPH ⇌ 14-methyl-3-hydroxy-hexa-decanoyl-ACP + NADP+ | cytoplasm | 1.1.1.100 | HMPREF9431_RS01235 or fabG or HMPREF9431_RS01225 or fabG | -
13-methyl-tetra-decanoyl-ACPmalonyl-[acyl-carrier-protein] C-acyltransferase (decarboxylating) | 13-methyl-tetra-decanoyl-ACP + H+ + Malonyl-[acyl-carrier protein] → 15-methyl-3-oxo-hexa-decanoyl-ACP + acyl carrier protein + CO2 | cytoplasm | 2.3.1.41 | (fabF or HMPREF9431_RS08150 or HMPREF9431_RS08155) and (HMPREF9431_RS11630 or HMPREF9431_RS01230) | -
15-methyl-3-oxo-hexa-decanoyl-ACPNADP+ oxidoreductase | 15-methyl-3-oxo-hexa-decanoyl-ACP + H+ + NADPH ⇌ 15-methyl-3-hydroxy-hexa-decanoyl-ACP + NADP+ | cytoplasm | 1.1.1.100 | fabG or HMPREF9431_RS01225 or fabG or HMPREF9431_RS01235 | -
3-oxoacyl-[acyl-carrier-protein] synthase (n-C16:0) | H+ + Malonyl-[acyl-carrier protein] + Myristoyl-ACP (n-C14:0ACP) → 3-Oxohexadecanoyl-[acyl-carrier protein] + acyl carrier protein + CO2 | cytoplasm | 2.3.1.41 | ((HMPREF9431_RS11630 or HMPREF9431_RS01230) and (HMPREF9431_RS08155 or fabF or HMPREF9431_RS08150)) or HMPREF9431_RS08115 | -
3-oxoacyl-[acyl-carrier-protein] reductase (n-C16:0) | 3-Oxohexadecanoyl-[acyl-carrier protein] + H+ + NADPH ⇌ R-3-hydroxypalmitoyl-[acyl-carrier protein] + NADP+ | cytoplasm | 1.1.1.100 | HMPREF9431_RS01235 or fabG or HMPREF9431_RS01225 or fabG | -
3-oxoacyl-[acyl-carrier-protein] synthase (n-C18:0) | H+ + Malonyl-[acyl-carrier protein] + Palmitoyl-ACP (n-C16:0ACP) → 3-Oxooctadecanoyl-[acyl-carrier protein] + acyl carrier protein + CO2 | cytoplasm | 2.3.1.41 | (HMPREF9431_RS08155 or fabF or HMPREF9431_RS08150) and (HMPREF9431_RS11630 or HMPREF9431_RS01230) | -
3-oxoacyl-[acyl-carrier-protein] reductase (n-C18:0) | 3-Oxooctadecanoyl-[acyl-carrier protein] + H+ + NADPH ⇌ (R)-3-Hydroxyoctadecanoyl-[acyl-carrier protein] + NADP+ | cytoplasm | 1.1.1.100 | HMPREF9431_RS01225 or fabG or fabG or HMPREF9431_RS01235 | -
2-methylpropionyl-ACPmalonyl-[acyl-carrier-protein] C-acyltransferase (decarboxylating) | 2-methylpropionyl-ACP,isobutyryl-ACP + H+ + Malonyl-[acyl-carrier protein] → 4-methyl-3-oxo-pentanoyl-ACP + acyl carrier protein + CO2 | cytoplasm | 2.3.1.41 | (HMPREF9431_RS08155 or HMPREF9431_RS08150 or fabF) and (HMPREF9431_RS11630 or HMPREF9431_RS01230) | -
4-methyl-3-oxo-pentanoyl-ACPNADP+ oxidoreductase | 4-methyl-3-oxo-pentanoyl-ACP + H+ + NADPH ⇌ 4-methyl-3-hydroxy-pentanoyl-ACP + NADP+ | cytoplasm | 1.1.1.100 | HMPREF9431_RS01235 or fabG or fabG or HMPREF9431_RS01225 | -
3-methylbutanoyl-ACPmalonyl-[acyl-carrier-protein] C-acyltransferase (decarboxylating) | 3-methylbutanoyl-ACP,isovaleryl-ACP + H+ + Malonyl-[acyl-carrier protein] → 5-methyl-3-oxo-hexanoyl-ACP + acyl carrier protein + CO2 | cytoplasm | 2.3.1.41 | (HMPREF9431_RS08155 or fabF or HMPREF9431_RS08150) and (HMPREF9431_RS01230 or HMPREF9431_RS11630) | -
5-methyl-3-oxo-hexanoyl-ACPNADP+ oxidoreductase | 5-methyl-3-oxo-hexanoyl-ACP + H+ + NADPH ⇌ 5-methyl-3-hydroxy-hexanoyl-ACP + NADP+ | cytoplasm | 1.1.1.100 | fabG or fabG or HMPREF9431_RS01225 or HMPREF9431_RS01235 | -
4-methyl-3-oxo-hexanoyl-ACPmalonyl-[acyl-carrier-protein] C-acyltransferase (decarboxylating) | 2-methylbutanoyl-ACP,2-methylbutyryl-ACP + H+ + Malonyl-[acyl-carrier protein] → 4-methyl-3-oxo-hexanoyl-ACP + acyl carrier protein + CO2 | cytoplasm | 2.3.1.41 | (HMPREF9431_RS01230 or HMPREF9431_RS11630) and (HMPREF9431_RS08150 or fabF or HMPREF9431_RS08155) | -
4-methyl-3-oxo-hexanoyl-ACPNADP+ oxidoreductase | 4-methyl-3-oxo-hexanoyl-ACP + H+ + NADPH ⇌ 4-methyl-3-hydroxy-hexanoyl-ACP + NADP+ | cytoplasm | 1.1.1.100 | fabG or HMPREF9431_RS01225 or fabG or HMPREF9431_RS01235 | -
4-methyl-pentanoyl-ACPmalonyl-[acyl-carrier-protein] C-acyltransferase (decarboxylating) | 4-methyl-pentanoyl-ACP + H+ + Malonyl-[acyl-carrier protein] → 6-methyl-3-oxo-heptanoyl-ACP + acyl carrier protein + CO2 | cytoplasm | 2.3.1.41 | (HMPREF9431_RS11630 or HMPREF9431_RS01230) and (fabF or HMPREF9431_RS08150 or HMPREF9431_RS08155) | -
6-methyl-3-oxo-heptanoyl-ACPNADP+ oxidoreductase | 6-methyl-3-oxo-heptanoyl-ACP + H+ + NADPH ⇌ 6-methyl-3-hydroxy-heptanoyl-ACP + NADP+ | cytoplasm | 1.1.1.100 | HMPREF9431_RS01235 or fabG or HMPREF9431_RS01225 or fabG | -
4-methyl-hexanoyl-ACPmalonyl-[acyl-carrier-protein] C-acyltransferase (decarboxylating) | 4-methyl-hexanoyl-ACP + H+ + Malonyl-[acyl-carrier protein] → 6-methyl-3-oxo-octanoyl-ACP + acyl carrier protein + CO2 | cytoplasm | 2.3.1.41 | (HMPREF9431_RS11630 or HMPREF9431_RS01230) and (HMPREF9431_RS08155 or HMPREF9431_RS08150 or fabF) | -
6-methyl-3-oxo-octanoyl-ACPNADP+ oxidoreductase | 6-methyl-3-oxo-octanoyl-ACP + H+ + NADPH ⇌ 6-methyl-3-hydroxy-octanoyl-ACP + NADP+ | cytoplasm | 1.1.1.100 | HMPREF9431_RS01235 or fabG or fabG or HMPREF9431_RS01225 | -
5-methyl-hexanoyl-ACPmalonyl-[acyl-carrier-protein] C-acyltransferase (decarboxylating) | 5-methyl-hexanoyl-ACP + H+ + Malonyl-[acyl-carrier protein] → 7-methyl-3-oxo-octanoyl-ACP + acyl carrier protein + CO2 | cytoplasm | 2.3.1.41 | (HMPREF9431_RS08150 or fabF or HMPREF9431_RS08155) and (HMPREF9431_RS01230 or HMPREF9431_RS11630) | -
7-methyl-3-oxo-octanoyl-ACPNADP+ oxidoreductase | 7-methyl-3-oxo-octanoyl-ACP + H+ + NADPH ⇌ 7-methyl-3-hydroxy-octanoyl-ACP + NADP+ | cytoplasm | 1.1.1.100 | fabG or HMPREF9431_RS01225 or fabG or HMPREF9431_RS01235 | -
3-oxoacyl-[acyl-carrier-protein] synthase (n-C6:0) | Butyryl-ACP (n-C4:0ACP) + H+ + Malonyl-[acyl-carrier protein] → 3-Oxohexanoyl-[acyl-carrier protein] + acyl carrier protein + CO2 | cytoplasm | 2.3.1.41 | ((HMPREF9431_RS08150 or fabF or HMPREF9431_RS08155) and (HMPREF9431_RS11630 or HMPREF9431_RS01230)) or HMPREF9431_RS08115 | -
3-oxoacyl-[acyl-carrier-protein] reductase (n-C6:0) | 3-Oxohexanoyl-[acyl-carrier protein] + H+ + NADPH ⇌ (R)-3-Hydroxyhexanoyl-[acyl-carrier protein] + NADP+ | cytoplasm | 1.1.1.100 | HMPREF9431_RS01235 or HMPREF9431_RS01225 or fabG or fabG | -
6-methyl-heptanoyl-ACPmalonyl-[acyl-carrier-protein] C-acyltransferase (decarboxylating) | 6-methyl-heptanoyl-ACP + H+ + Malonyl-[acyl-carrier protein] → 8-methyl-3-oxo-nonanoyl-ACP + acyl carrier protein + CO2 | cytoplasm | 2.3.1.41 | (HMPREF9431_RS08150 or fabF or HMPREF9431_RS08155) and (HMPREF9431_RS01230 or HMPREF9431_RS11630) | -
8-methyl-3-oxo-nonanoyl-ACPNADP+ oxidoreductase | 8-methyl-3-oxo-nonanoyl-ACP + H+ + NADPH ⇌ 8-methyl-3-hydroxy-nonanoyl-ACP + NADP+ | cytoplasm | 1.1.1.100 | HMPREF9431_RS01235 or fabG or fabG or HMPREF9431_RS01225 | -
6-methyl-octanoyl-ACPmalonyl-[acyl-carrier-protein] C-acyltransferase (decarboxylating) | 6-methyl-octanoyl-ACP + H+ + Malonyl-[acyl-carrier protein] → 8-methyl-3-oxo-decanoyl-ACP + acyl carrier protein + CO2 | cytoplasm | 2.3.1.41 | (HMPREF9431_RS08150 or fabF or HMPREF9431_RS08155) and (HMPREF9431_RS11630 or HMPREF9431_RS01230) | -
8-methyl-3-oxo-decanoyl-ACPNADP+ oxidoreductase | 8-methyl-3-oxo-decanoyl-ACP + H+ + NADPH ⇌ 8-methyl-3-hydroxy-decanoyl-ACP + NADP+ | cytoplasm | 1.1.1.100 | HMPREF9431_RS01235 or HMPREF9431_RS01225 or fabG or fabG | -
7-methyl-octanoyl-ACPmalonyl-[acyl-carrier-protein] C-acyltransferase (decarboxylating) | 7-methyl-octanoyl-ACP + H+ + Malonyl-[acyl-carrier protein] → 9-methyl-3-oxo-decanoyl-ACP + acyl carrier protein + CO2 | cytoplasm | 2.3.1.41 | (HMPREF9431_RS01230 or HMPREF9431_RS11630) and (HMPREF9431_RS08155 or fabF or HMPREF9431_RS08150) | -
9-methyl-3-oxo-decanoyl-ACPNADP+ oxidoreductase | 9-methyl-3-oxo-decanoyl-ACP + H+ + NADPH ⇌ 9-methyl-3-hydroxy-decanoyl-ACP + NADP+ | cytoplasm | 1.1.1.100 | HMPREF9431_RS01235 or fabG or fabG or HMPREF9431_RS01225 | -
3-oxoacyl-[acyl-carrier-protein] synthase (n-C8:0) | H+ + Hexanoyl-ACP (n-C6:0ACP) + Malonyl-[acyl-carrier protein] → 3-Oxooctanoyl-[acyl-carrier protein] + acyl carrier protein + CO2 | cytoplasm | 2.3.1.41 | ((HMPREF9431_RS01230 or HMPREF9431_RS11630) and (HMPREF9431_RS08150 or fabF or HMPREF9431_RS08155)) or HMPREF9431_RS08115 | -
3-oxoacyl-[acyl-carrier-protein] reductase (n-C8:0) | 3-Oxooctanoyl-[acyl-carrier protein] + H+ + NADPH ⇌ (R)-3-Hydroxyoctanoyl-[acyl-carrier protein] + NADP+ | cytoplasm | 1.1.1.100 | HMPREF9431_RS01235 or fabG or fabG or HMPREF9431_RS01225 | -
8-methyl-decanoyl-ACPmalonyl-[acyl-carrier-protein] C-acyltransferase (decarboxylating) | 8-methyl-decanoyl-ACP + H+ + Malonyl-[acyl-carrier protein] → 10-methyl-3-oxo-dodecanoyl-ACP + acyl carrier protein + CO2 | cytoplasm | 2.3.1.41 | (HMPREF9431_RS08155 or HMPREF9431_RS08150 or fabF) and (HMPREF9431_RS01230 or HMPREF9431_RS11630) | -
10-methyl-3-oxo-dodecanoyl-ACPNADP+ oxidoreductase | 10-methyl-3-oxo-dodecanoyl-ACP + H+ + NADPH ⇌ 10-methyl-3-hydroxy-dodecanoyl-ACP + NADP+ | cytoplasm | 1.1.1.100 | fabG or HMPREF9431_RS01225 or fabG or HMPREF9431_RS01235 | -
8-methyl-nonanoyl-ACPmalonyl-[acyl-carrier-protein] C-acyltransferase (decarboxylating) | 8-methyl-nonanoyl-ACP + H+ + Malonyl-[acyl-carrier protein] → 10-methyl-3-oxo-undecanoyl-ACP + acyl carrier protein + CO2 | cytoplasm | 2.3.1.41 | (HMPREF9431_RS11630 or HMPREF9431_RS01230) and (HMPREF9431_RS08150 or fabF or HMPREF9431_RS08155) | -
10-methyl-3-oxo-undecanoyl-ACPNADP+ oxidoreductase | 10-methyl-3-oxo-undecanoyl-ACP + H+ + NADPH ⇌ 10-methyl-3-hydroxy-undecanoyl-ACP + NADP+ | cytoplasm | 1.1.1.100 | HMPREF9431_RS01235 or HMPREF9431_RS01225 or fabG or fabG | -
9-methyl-decanoyl-ACPmalonyl-[acyl-carrier-protein] C-acyltransferase (decarboxylating) | 9-methyl-decanoyl-ACP + H+ + Malonyl-[acyl-carrier protein] → 11-methyl-3-oxo-dodecanoyl-ACP + acyl carrier protein + CO2 | cytoplasm | 2.3.1.41 | (HMPREF9431_RS08155 or fabF or HMPREF9431_RS08150) and (HMPREF9431_RS01230 or HMPREF9431_RS11630) | -
11-methyl-3-oxo-dodecanoyl-ACPNADP+ oxidoreductase | 11-methyl-3-oxo-dodecanoyl-ACP + H+ + NADPH ⇌ 11-methyl-3-hydroxy-dodecanoyl-ACP + NADP+ | cytoplasm | 1.1.1.100 | fabG or HMPREF9431_RS01225 or fabG or HMPREF9431_RS01235 | -
beta-ketoacyl-ACP synthase | Acetyl-ACP + H+ + Malonyl-[acyl-carrier protein] → acyl carrier protein + Acetoacetyl-ACP + CO2 | cytoplasm | 2.3.1.41 | ((fabF or HMPREF9431_RS08150 or HMPREF9431_RS08155) and (HMPREF9431_RS11630 or HMPREF9431_RS01230)) or HMPREF9431_RS08115 | -
3-oxoacyl-[acyl-carrier-protein] reductase (n-C4:0) | Acetoacetyl-ACP + H+ + NADPH ⇌ (3R)-3-Hydroxyacyl-[acyl-carrier protein] + NADP+ | cytoplasm | 1.1.1.100 | HMPREF9431_RS01235 or fabG or HMPREF9431_RS01225 or fabG | -
10-methyl-trans-undec-2-enoyl-ACPNAD+ oxidoreductase (A-specific) | 10-methyl-trans-undec-2-enoyl-ACP + H+ + NADH → 10-methyl-undecanoyl-ACP + NAD+ | cytoplasm | 1.3.1.9 | HMPREF9431_RS00875 | -
10-methyl-trans-dodec-2-enoyl-ACPNAD+ oxidoreductase (A-specific) | 10-methyl-trans-dodec-2-enoyl-ACP + H+ + NADH → 10-methyl-dodecanoyl-ACP + NAD+ | cytoplasm | 1.3.1.9 | HMPREF9431_RS00875 | -
11-methyl-trans-dodec-2-enoyl-ACPNAD+ oxidoreductase (A-specific) | 11-methyl-trans-dodec-2-enoyl-ACP + H+ + NADH → 11-methyl-dodecanoyl-ACP + NAD+ | cytoplasm | 1.3.1.9 | HMPREF9431_RS00875 | -
enoyl-[acyl-carrier-protein] reductase (NADH) (n-C12:0) | H+ + NADH + trans-Dodec-2-enoyl-[acyl-carrier protein] → Dodecanoyl-ACP (n-C12:0ACP) + NAD+ | cytoplasm | 1.3.1.9 | HMPREF9431_RS00875 | -
12-methyl-trans-tridec-2-enoyl-ACPNAD+ oxidoreductase (A-specific) | 12-methyl-trans-tridec-2-enoyl-ACP + H+ + NADH → 12-methyl-tridecanoyl-ACP + NAD+ | cytoplasm | 1.3.1.9 | HMPREF9431_RS00875 | -
12-methyl-trans-tetra-dec-2-enoyl-ACPNAD+ oxidoreductase (A-specific) | 12-methyl-trans-tetra-dec-2-enoyl-ACP + H+ + NADH → 12-methyl-tetra-decanoyl-ACP + NAD+ | cytoplasm | 1.3.1.9 | HMPREF9431_RS00875 | -
13-methyl-trans-tetra-dec-2-enoyl-ACPNAD+ oxidoreductase (A-specific) | 13-methyl-trans-tetra-dec-2-enoyl-ACP + H+ + NADH → 13-methyl-tetra-decanoyl-ACP + NAD+ | cytoplasm | 1.3.1.9 | HMPREF9431_RS00875 | -
enoyl-[acyl-carrier-protein] reductase (NADH) (n-C14:0) | H+ + NADH + trans-Tetradec-2-enoyl-[acyl-carrier protein] → Myristoyl-ACP (n-C14:0ACP) + NAD+ | cytoplasm | 1.3.1.9 | HMPREF9431_RS00875 | -
14-methyl-trans-pentadec-2-enoyl-ACPNAD+ oxidoreductase (A-specific) | 14-methyl-trans-pentadec-2-enoyl-ACP + H+ + NADH → 14-methyl-pentadecanoyl-ACP + NAD+ | cytoplasm | 1.3.1.9 | HMPREF9431_RS00875 | -
14-methyl-trans-hexa-dec-2-enoyl-ACPNAD+ oxidoreductase (A-specific) | 14-methyl-trans-hexa-dec-2-enoyl-ACP + H+ + NADH → 14-methyl-hexa-decanoyl-ACP + NAD+ | cytoplasm | 1.3.1.9 | HMPREF9431_RS00875 | -
15-methyl-trans-hexa-dec-2-enoyl-ACPNAD+ oxidoreductase (A-specific) | 15-methyl-trans-hexa-dec-2-enoyl-ACP + H+ + NADH → 15-methyl-hexa-decanoyl-ACP + NAD+ | cytoplasm | 1.3.1.9 | HMPREF9431_RS00875 | -
enoyl-[acyl-carrier-protein] reductase (NADH) (n-C16:0) | H+ + NADH + trans-Hexadec-2-enoyl-[acyl-carrier protein] → NAD+ + Palmitoyl-ACP (n-C16:0ACP) | cytoplasm | 1.3.1.9 | HMPREF9431_RS00875 | -
enoyl-[acyl-carrier-protein] reductase (NADH) (n-C18:0) | H+ + NADH + trans-octadec-2-enoyl-[acyl-carrier protein] → NAD+ + Octadecanoyl-ACP (n-C18:0ACP) | cytoplasm | 1.3.1.9 | HMPREF9431_RS00875 | -
enoyl-[acyl-carrier-protein] reductase (NADH) (n-C4:0) | But-2-enoyl-[acyl-carrier protein] + H+ + NADH → Butyryl-ACP (n-C4:0ACP) + NAD+ | cytoplasm | 1.3.1.9 | HMPREF9431_RS00875 | -
4-methyl-trans-pent-2-enoyl-ACPNAD+ oxidoreductase (A-specific) | 4-methyl-trans-pent-2-enoyl-ACP + H+ + NADH → 4-methyl-pentanoyl-ACP + NAD+ | cytoplasm | 1.3.1.9 | HMPREF9431_RS00875 | -
4-methyl-trans-hex-2-enoyl-ACPNAD+ oxidoreductase (A-specific) | 4-methyl-trans-hex-2-enoyl-ACP + H+ + NADH → 4-methyl-hexanoyl-ACP + NAD+ | cytoplasm | 1.3.1.9 | HMPREF9431_RS00875 | -
5-methyl-trans-hex-2-enoyl-ACPNAD+ oxidoreductase (A-specific) | 5-methyl-trans-hex-2-enoyl-ACP + H+ + NADH → 5-methyl-hexanoyl-ACP + NAD+ | cytoplasm | 1.3.1.9 | HMPREF9431_RS00875 | -
enoyl-[acyl-carrier-protein] reductase (NADH) (n-C6:0) | H+ + NADH + trans-Hex-2-enoyl-[acyl-carrier protein] → Hexanoyl-ACP (n-C6:0ACP) + NAD+ | cytoplasm | 1.3.1.9 | HMPREF9431_RS00875 | -
6-methyl-trans-hept-2-enoyl-ACPNAD+ oxidoreductase (A-specific) | 6-methyl-trans-hept-2-enoyl-ACP + H+ + NADH → 6-methyl-heptanoyl-ACP + NAD+ | cytoplasm | 1.3.1.9 | HMPREF9431_RS00875 | -
6-methyl-trans-oct-2-enoyl-ACPNAD+ oxidoreductase (A-specific) | 6-methyl-trans-oct-2-enoyl-ACP + H+ + NADH → 6-methyl-octanoyl-ACP + NAD+ | cytoplasm | 1.3.1.9 | HMPREF9431_RS00875 | -
7-methyl-trans-oct-2-enoyl-ACPNAD+ oxidoreductase (A-specific) | 7-methyl-trans-oct-2-enoyl-ACP + H+ + NADH → 7-methyl-octanoyl-ACP + NAD+ | cytoplasm | 1.3.1.9 | HMPREF9431_RS00875 | -
enoyl-[acyl-carrier-protein] reductase (NADH) (n-C8:0) | H+ + NADH + trans-Oct-2-enoyl-[acyl-carrier protein] → NAD+ + Octanoyl-ACP (n-C8:0ACP) | cytoplasm | 1.3.1.9 | HMPREF9431_RS00875 | -
8-methyl-trans-dec-2-enoyl-ACPNAD+ oxidoreductase (A-specific) | 8-methyl-trans-dec-2-enoyl-ACP + H+ + NADH → 8-methyl-decanoyl-ACP + NAD+ | cytoplasm | 1.3.1.9 | HMPREF9431_RS00875 | -
8-methyl-trans-non-2-enoyl-ACPNAD+ oxidoreductase (A-specific) | 8-methyl-trans-non-2-enoyl-ACP + H+ + NADH → 8-methyl-nonanoyl-ACP + NAD+ | cytoplasm | 1.3.1.9 | HMPREF9431_RS00875 | -
9-methyl-trans-dec-2-enoyl-ACPNAD+ oxidoreductase (A-specific) | 9-methyl-trans-dec-2-enoyl-ACP + H+ + NADH → 9-methyl-decanoyl-ACP + NAD+ | cytoplasm | 1.3.1.9 | HMPREF9431_RS00875 | -
Fatty-Acid- Coenzyme A Ligase (Tetradecanoate) | ATP + CoA + tetradecanoate (n-C14:0) → AMP + Diphosphate + Tetradecanoyl-CoA (n-C14:0CoA) | cytoplasm | 6.2.1.3 | HMPREF9431_RS02100 or HMPREF9431_RS01255 or HMPREF9431_RS08065 | -
C160 Fatty Acid Activation | ATP + CoA + Hexadecanoate (n-C16:0) → AMP + Palmitoyl-CoA (n-C16:0CoA) + Diphosphate | cytoplasm | 6.2.1.3 | HMPREF9431_RS08065 or HMPREF9431_RS01255 or HMPREF9431_RS02100 | -
Fatty-Acid- Coenzyme A Ligase (Hexadecenoate) | ATP + CoA + Hexadecenoate (n-C16:1) ⇌ AMP + Hexadecenoyl-CoA (n-C16:1CoA) + Diphosphate | cytoplasm | - | HMPREF9431_RS08065 or HMPREF9431_RS01255 or HMPREF9431_RS02100 | -
C180 Fatty Acid Activation | ATP + CoA + octadecanoate (n-C18:0) → AMP + Diphosphate + Stearoyl-CoA (n-C18:0CoA) | cytoplasm | 6.2.1.3 | HMPREF9431_RS02100 or HMPREF9431_RS08065 or HMPREF9431_RS01255 | -
Stearoyl Coenzyme A Desaturase (N-C18:0CoA -> N-C18:1CoA) | H+ + NADH + O2 + Stearoyl-CoA (n-C18:0CoA) → 2 H2O + NAD+ + Octadecenoyl-CoA (n-C18:1CoA) | cytoplasm | - | - | -
C181 Fatty Acid Activation | ATP + CoA + octadecenoate (n-C18:1) → AMP + Octadecenoyl-CoA (n-C18:1CoA) + Diphosphate | cytoplasm | 6.2.1.3 | HMPREF9431_RS01255 or HMPREF9431_RS08065 or HMPREF9431_RS02100 | -
fatty-acid--CoA ligase (ANTEISO15) | ATP + CoA + Fatty acid (Anteiso-C15:0) ⇌ fa4coa,Anteiso-C15:0 CoA Anteisopentadecanoyl-CoA + AMP + Diphosphate | cytoplasm | 6.2.1.3 | HMPREF9431_RS02100 or HMPREF9431_RS01255 or HMPREF9431_RS08065 | -
fatty-acid--CoA ligase (ISO14) | ATP + CoA + Fatty acid (Iso-C14:0) ⇌ AMP + fa1coa,Iso-C14:0 CoA Isotetradecanoyl-CoA + Diphosphate | cytoplasm | 6.2.1.3 | HMPREF9431_RS02100 or HMPREF9431_RS01255 or HMPREF9431_RS08065 | -
fatty-acid--CoA ligase (ISO15) | ATP + CoA + Fatty acid (Iso-C15:0) ⇌ AMP + fa3coa,Iso-C15:0 CoA Isopentadecanoyl-CoA + Diphosphate | cytoplasm | 6.2.1.3 | HMPREF9431_RS02100 or HMPREF9431_RS08065 or HMPREF9431_RS01255 | -
fatty-acid--CoA ligase (ISO16) | ATP + CoA + Fatty acid (iso-C16:0) ⇌ AMP + fa6coa,Iso-C16:0 CoA Isohexadecanoyl-CoA + Diphosphate | cytoplasm | 6.2.1.3 | HMPREF9431_RS08065 or HMPREF9431_RS01255 or HMPREF9431_RS02100 | -
b-ketoacyl synthetase (Iso-C17:0) | 17 H+ + Isovaleryl-CoA + 6 Malonyl-CoA + 12 NADPH → 6 CO2 + 7 CoA + Fatty acid (Iso-C17:0) + 5 H2O + 12 NADP+ | cytoplasm | 2.3.1.41 | - | -
fatty-acid--CoA ligase (ISO17) | ATP + CoA + Fatty acid (Iso-C17:0) ⇌ AMP + fa11coa, Iso-C17:0 CoA Isoheptadecanoyl-CoA + Diphosphate | cytoplasm | 6.2.1.3 | HMPREF9431_RS02100 or HMPREF9431_RS01255 or HMPREF9431_RS08065 | -
b-ketoacyl synthetase (Anteiso-C17:0) | 2-methylbutanoyl-CoA(4-) + 17 H+ + 6 Malonyl-CoA + 12 NADPH → 6 CO2 + 7 CoA + Fatty acid (Anteiso-C17:0) + 5 H2O + 12 NADP+ | cytoplasm | 2.3.1.41 | - | -
fatty-acid--CoA ligase (ANTEISO17) | ATP + CoA + Fatty acid (Anteiso-C17:0) ⇌ fa12coa,Anteiso-C17:0 CoA Anteisoheptadecanoyl-CoA + AMP + Diphosphate | cytoplasm | 6.2.1.3 | HMPREF9431_RS01255 or HMPREF9431_RS08065 or HMPREF9431_RS02100 | -

Genes: fabG, HMPREF9431_RS01225, HMPREF9431_RS01235, HMPREF9431_RS01230, HMPREF9431_RS11630, fabF, HMPREF9431_RS08150, HMPREF9431_RS08155, HMPREF9431_RS08115, HMPREF9431_RS00875, HMPREF9431_RS02100, HMPREF9431_RS01255, HMPREF9431_RS08065